Proteins, peptides and amino acids metabolism in Saccharomyces cerevisiae S288C
Subsystem of iFF708 (Sophlechim/Modelagem-in-silico-de-plataformas-microbianas-em-escala-gen-mica), a genome-scale metabolic model of Saccharomyces cerevisiae S288C. It holds 3 reactions and 3 genes.

reaction | equation | compartment | EC | gene rule | PMID
NMT1: Glycylpeptide N-tetradecanoyltransferase | myristoyl-CoA_C35H62N7O17P3S + glycylpeptide_C4H7N2O3R => coenzyme A_C21H36N7O16P3S + N-tetradecanoylglycylpeptide_C18H33N2O4R | cytosol | 2.3.1.97 | NMT1 [YLR195C] | -
NAT1: N-terminal acetyltransferase A complex subunit NAT1 | acetyl-CoA_C23H38N7O17P3S + peptide => Nalpha-acetylpeptide + coenzyme A_C21H36N7O16P3S | cytosol | 2.3.1.88 | NAT1 [YDL040C] | -
NAT2: N-terminal acetyltransferase 2 | acetyl-CoA_C23H38N7O17P3S + peptide => Nalpha-acetylpeptide + coenzyme A_C21H36N7O16P3S | cytosol | 2.3.1.88 | NAT2 [YGR147C] | -